A KEGG organism pathway
Organism: Terrirhizobium terrae (Prokaryotes > Bacteria > Alphaproteobacteria > Terrirhizobium) (part 6 of 6)
Derived from the reference map by orthology, which does not show that the pathway is active here.

[Further reactions]
- (S)-4-Hydroxymandelonitrile <=> Dhurrin. Dhurrin + H2O <=> (S)-4-Hydroxymandelonitrile + beta-D-Glucose (R10035, EC 3.2.1.21). Catalysed by beta-glucosidase: N7E02_04530.
- S-Formylglutathione <=> Formate. S-Formylglutathione + H2O <=> Formate + Glutathione (R00527, EC 3.1.2.12). Catalysed by S-formylglutathione hydrolase: fghA (N7E02_25695).
- N-Methyl-L-glutamate <=> Formaldehyde. N-Methyl-L-glutamate + Acceptor + H2O <=> L-Glutamate + Formaldehyde + Reduced acceptor (R00609, EC 1.5.99.5). Catalysed by methylglutamate dehydrogenase subunit A: N7E02_08575; methylglutamate dehydrogenase subunit B: N7E02_08570; methylglutamate dehydrogenase subunit C: N7E02_08565.
- D-Galactaro-1,4-lactone <=> 5-Dehydro-4-deoxy-D-glucarate (R10847, EC 5.5.1.27). Catalysed by D-galactarolactone cycloisomerase: N7E02_27870.
- Ureidoacrylate <=> Aminoacrylate. Ureidoacrylate + H2O <=> Aminoacrylate + Carbamate (R09980, EC 3.5.1.110). Catalysed by ureidoacrylate peracid hydrolase: rutB.
- 5-Oxoproline <=> L-Glutamate. ATP + 5-Oxoproline + 2 H2O <=> ADP + Orthophosphate + L-Glutamate (R00251, EC 3.5.2.9). Catalysed by 5-oxoprolinase (ATP-hydrolysing): N7E02_15935.
- Propanoate <=> Propanoyl-CoA. ATP + Propanoate + CoA <=> AMP + Diphosphate + Propanoyl-CoA (R00925, EC 6.2.1.1). Catalysed by acetyl-CoA synthetase: acs.
- D-Tagatose 1,6-bisphosphate <=> D-Glyceraldehyde 3-phosphate. D-Tagatose 1,6-bisphosphate <=> Glycerone phosphate + D-Glyceraldehyde 3-phosphate (R01069, EC 4.1.2.40). Catalysed by tagatose 1,6-diphosphate aldolase: N7E02_02660.
- myo-Inositol 4-phosphate <=> myo-Inositol. myo-Inositol 4-phosphate + H2O <=> myo-Inositol + Orthophosphate (R01186, EC 3.1.3.25). Catalysed by myo-inositol-1(or 4)-monophosphatase: N7E02_09260.
- Glycerone <=> Glycerone phosphate. Phosphoenolpyruvate + Glycerone <=> Pyruvate + Glycerone phosphate (R01012, EC 2.7.1.121). Catalysed by phosphoenolpyruvate---glycerone phosphotransferase subunit DhaK: N7E02_05025.
- Glycerone <=> Glycerol. Glycerol + NAD+ <=> Glycerone + NADH + H+ (R01034, EC 1.1.1.6). Catalysed by glycerol dehydrogenase: N7E02_04645.
- 4-Aminobutyraldehyde <=> 4-Aminobutanoate. 4-Aminobutyraldehyde + NADP+ + H2O <=> 4-Aminobutanoate + NADPH + H+ (R01986, EC 1.2.1.3). Catalysed by aldehyde dehydrogenase (NAD+): N7E02_08745.
- 4-Aminobutyraldehyde <=> 4-Aminobutanoate. 4-Aminobutyraldehyde + NAD+ + H2O <=> 4-Aminobutanoate + NADH + H+ (R02549, EC 1.2.1.3). Catalysed by aldehyde dehydrogenase (NAD+): N7E02_08745.
- Putrescine <=> 4-Aminobutyraldehyde. Putrescine + Pyruvate <=> 4-Aminobutyraldehyde + L-Alanine (R08714, EC 2.6.1.113). Catalysed by putrescine---pyruvate transaminase: N7E02_21890.
- Carboxyspermidine <=> Spermidine. Carboxyspermidine <=> Spermidine + CO2 (R09081, EC 4.1.1.96). Catalysed by carboxynorspermidine decarboxylase: N7E02_28780.
- Creatinine <=> Creatine. Creatinine + H2O <=> Creatine (R01884, EC 3.5.2.10). Catalysed by creatinine amidohydrolase: N7E02_00155, N7E02_09915.
- D-Galactose <=> D-Galactono-1,4-lactone. D-Galactose + NAD+ <=> D-Galactono-1,4-lactone + NADH + H+ (R01094, EC 1.1.1.48). Catalysed by D-galactose 1-dehydrogenase: N7E02_13795.
- D-Galactose <=> D-Galactono-1,4-lactone. D-Galactose + NADP+ <=> D-Galactono-1,4-lactone + NADPH + H+ (R01097, EC 1.1.1.48). Catalysed by D-galactose 1-dehydrogenase: N7E02_13795.
- UDP-L-arabinose <=> UDP-L-arabinofuranose (R09009, EC 5.4.99.9). Catalysed by UDP-galactopyranose mutase: glf.
- Arabinan <=> L-Arabinose. Arabinan + H2O <=> Arabinan + L-Arabinose (R01762, EC 3.2.1.55). Catalysed by alpha-L-arabinofuranosidase: N7E02_00480.
- Raffinose <=> Sucrose. Raffinose + H2O <=> D-Galactose + Sucrose (R01103, EC 3.2.1.22). Catalysed by alpha-galactosidase: N7E02_00010.
- Melibiose <=> D-Glucose. Melibiose + H2O <=> D-Galactose + D-Glucose (R01101, EC 3.2.1.22). Catalysed by alpha-galactosidase: N7E02_00010.
- D-Gal alpha 1->6D-Gal alpha 1->6D-Glucose <=> D-Galactose. D-Gal alpha 1->6D-Gal alpha 1->6D-Glucose + H2O <=> D-Galactose + Melibiose (R05549, EC 3.2.1.22). Catalysed by alpha-galactosidase: N7E02_00010.
- Raffinose <=> Stachyose. Stachyose + H2O <=> Raffinose + D-Galactose (R03634, EC 3.2.1.22). Catalysed by alpha-galactosidase: N7E02_00010.
- sn-Glycerol 3-phosphate <=> Glycerone phosphate. sn-Glycerol 3-phosphate + NAD+ <=> Glycerone phosphate + NADH + H+ (R00842, EC 1.1.1.94). Catalysed by glycerol-3-phosphate dehydrogenase (NAD(P)+): N7E02_13070.
- sn-Glycerol 3-phosphate <=> Glycerone phosphate. sn-Glycerol 3-phosphate + NADP+ <=> Glycerone phosphate + NADPH + H+ (R00844, EC 1.1.1.94). Catalysed by glycerol-3-phosphate dehydrogenase (NAD(P)+): N7E02_13070.
- sn-Glycerol 3-phosphate <=> Glycerol. ATP + Glycerol <=> ADP + sn-Glycerol 3-phosphate (R00847, EC 2.7.1.30). Catalysed by glycerol kinase: glpK (N7E02_28985).
- sn-Glycerol 3-phosphate <=> 1-Acyl-sn-glycerol 3-phosphate. Acyl phosphate + sn-Glycerol 3-phosphate <=> 1-Acyl-sn-glycerol 3-phosphate + Orthophosphate (R12241, EC 2.3.1.275). Catalysed by acyl phosphate:glycerol-3-phosphate acyltransferase: plsY (N7E02_23595).
- 1,2-Diacyl-sn-glycerol <=> Phosphatidate. ATP + 1,2-Diacyl-sn-glycerol <=> ADP + Phosphatidate (R02240, EC 2.7.1.107). Catalysed by diacylglycerol kinase (ATP): N7E02_26755.
- N-Acetyl-D-glucosamine 6-phosphate <=> N-Acetylmuramic acid 6-phosphate. (R)-Lactate + N-Acetyl-D-glucosamine 6-phosphate <=> N-Acetylmuramic acid 6-phosphate + H2O (R08555, EC 4.2.1.126). Catalysed by N-acetylmuramic acid 6-phosphate etherase: N7E02_16020.
- Lactosylceramide <=> Globotriaosylceramide. H2O + Globotriaosylceramide <=> D-Galactose + Lactosylceramide (R05961, EC 3.2.1.22). Catalysed by alpha-galactosidase: N7E02_00010.
- 4-Deoxy-L-threo-hex-4-enopyranuronate <=> 5-Dehydro-4-deoxy-D-glucuronate (R13196, EC 4.2.99.25). Catalysed by unsaturated pyranuronate lyase: N7E02_02535.
- Ethanolamine <=> Acetaldehyde. Ethanolamine <=> Acetaldehyde + Ammonia (R00749, EC 4.3.1.7). Catalysed by ethanolamine ammonia-lyase large subunit: N7E02_11450.
- Cardiolipin <=> Phosphatidylglycerol. 2 Phosphatidylglycerol <=> Cardiolipin + Glycerol (R07390, EC 2.7.8.-). Catalysed by cardiolipin synthase A/B: N7E02_13695.
- D-Glucose 6-phosphate <=> D-Glucose. ATP + D-Glucose <=> ADP + D-Glucose 6-phosphate (R00299, EC 2.7.1.2). Catalysed by glucokinase: N7E02_16475.
- D-Glucose 6-phosphate <=> D-Fructose 6-phosphate (R00771, EC 5.3.1.9). Catalysed by glucose-6-phosphate isomerase: pgi.
- D-Ornithine <=> 5-Amino-2-oxopentanoic acid. D-Ornithine + 2-Oxo acid <=> 5-Amino-2-oxopentanoic acid + D-Amino acid (R02459, EC 2.6.1.21). Catalysed by D-alanine transaminase: N7E02_26965.
- Glutathione <=> Cys-Gly. Glutathione + H2O <=> Cys-Gly + L-Glutamate (R00494, EC 3.4.19.13). Catalysed by gamma-glutamyltranspeptidase / glutathione hydrolase: ggt (N7E02_23140), N7E02_24750.
- Cys-Gly <=> Glycine + L-Cysteine. Cys-Gly + H2O <=> L-Cysteine + Glycine (R00899, EC 3.4.11.1, 3.4.11.2). Catalysed by leucyl aminopeptidase: N7E02_16965, N7E02_22580; aminopeptidase N: pepN (N7E02_21795).
- Glutathione <=> (5-L-Glutamyl)-L-amino acid. Glutathione + L-Amino acid <=> Cys-Gly + (5-L-Glutamyl)-L-amino acid (R01262, EC 2.3.2.2). Catalysed by gamma-glutamyltranspeptidase / glutathione hydrolase: ggt, N7E02_24750.
- Glutathione <=> R-S-Glutathione. RX + Glutathione <=> Halide + R-S-Glutathione (R03522, EC 2.5.1.18). Catalysed by glutathione S-transferase: N7E02_17435, N7E02_20710, N7E02_22675.
- R-S-Glutathione <=> R-S-Cysteinylglycine. R-S-Glutathione + H2O <=> R-S-Cysteinylglycine + L-Glutamate (R03916, EC 2.3.2.2). Catalysed by gamma-glutamyltranspeptidase / glutathione hydrolase: ggt, N7E02_24750.
- R-S-Cysteinylglycine <=> S-Substituted L-cysteine. R-S-Cysteinylglycine + H2O <=> S-Substituted L-cysteine + Glycine (R04951, EC 3.4.11.1, 3.4.11.2). Catalysed by leucyl aminopeptidase: N7E02_16965, N7E02_22580; aminopeptidase N: pepN.
- Glutathione <=> 5-Oxoproline + Cys-Gly. Glutathione <=> Cys-Gly + 5-Oxoproline (R11861, EC 4.3.2.7). Catalysed by glutathione-specific gamma-glutamylcyclotransferase: N7E02_20940.
- Glutathione disulfide <=> Glutathione. 2 Glutathione + ROOH <=> Glutathione disulfide + H2O + ROH (R12578, EC 1.11.1.27). Catalysed by glutaredoxin/glutathione-dependent peroxiredoxin: N7E02_20390.
- Peptide <=> L-Proline. Peptide + H2O <=> L-Proline + Peptide (R00135, EC 3.4.11.5). Catalysed by proline iminopeptidase: N7E02_11945, pip (N7E02_22385).
- 4-Hydroxy-2-oxoglutarate <=> Glyoxylate. 4-Hydroxy-2-oxoglutarate <=> Pyruvate + Glyoxylate (R00470, EC 4.1.3.42). Catalysed by 2-dehydro-3-deoxyphosphogluconate aldolase / (4S)-4-hydroxy-2-oxoglutarate aldolase: eda, N7E02_10040.
- L-Asparagine <=> L-Aspartate. L-Asparagine + H2O <=> L-Aspartate + Ammonia (R00485, EC 3.5.1.1). Catalysed by L-asparaginase / beta-aspartyl-peptidase: N7E02_00175.
- ITP <=> IMP. ITP + H2O <=> IMP + Diphosphate (R00720, EC 3.6.1.66). Catalysed by XTP/dITP diphosphohydrolase: rdgB.
- ITP <=> IDP. ATP + IDP <=> ADP + ITP (R00722, EC 2.7.4.6). Catalysed by nucleoside-diphosphate kinase: ndk.
- Mannitol <=> D-Fructose. Mannitol + NAD+ <=> D-Fructose + NADH + H+ (R00868, EC 1.1.1.67). Catalysed by mannitol 2-dehydrogenase: N7E02_10355.
- O-Acetyl-L-homoserine <=> L-Homocysteine. O-Acetyl-L-homoserine + Hydrogen sulfide <=> L-Homocysteine + Acetate (R01287, EC 2.5.1.49). Catalysed by O-acetylhomoserine (thiol)-lyase: N7E02_23075.
- Acyl-[acyl-carrier protein] <=> trans-2,3-Dehydroacyl-[acyl-carrier protein]. Acyl-[acyl-carrier protein] + NADP+ <=> trans-2,3-Dehydroacyl-[acyl-carrier protein] + NADPH + H+ (R01404, EC 1.3.1.10). Catalysed by enoyl-[acyl-carrier protein] reductase I: fabI.
- 1,4-beta-D-Xylan <=> D-Xylose. D-Xylose + 1,4-beta-D-Xylan <=> 1,4-beta-D-Xylan + H2O (R01433, EC 3.2.1.37). Catalysed by xylan 1,4-beta-xylosidase: N7E02_25870.
- D-Xylose <=> D-Xylulose (R01432, EC 5.3.1.5). Catalysed by xylose isomerase: N7E02_02190, xylA.
- Cob(I)alamin <=> Cobamide coenzyme. ATP + Cob(I)alamin <=> Triphosphate + Cobamide coenzyme (R01492, EC 2.5.1.17). Catalysed by cob(I)alamin adenosyltransferase: N7E02_12505; cob(I)alamin adenosyltransferase: cobO.
- Deoxycytidine <=> dCMP. dCMP + H2O <=> Deoxycytidine + Orthophosphate (R01664, EC 3.1.3.5, 3.1.3.89). Catalysed by 5'/3'-nucleotidase: surE; 5'-nucleotidase: N7E02_22185.
- Pyridoxal <=> Pyridoxine. Pyridoxine + NADP+ <=> Pyridoxal + NADPH + H+ (R01708, EC 1.1.1.65). Catalysed by pyridoxine 4-dehydrogenase: N7E02_10010.
- (R)-S-Lactoylglutathione <=> (R)-Lactate. (R)-S-Lactoylglutathione + H2O <=> Glutathione + (R)-Lactate (R01736, EC 3.1.2.6). Catalysed by hydroxyacylglutathione hydrolase: N7E02_28225.
- 2-Keto-D-gluconic acid <=> D-Gluconic acid. D-Gluconic acid + FAD <=> 2-Keto-D-gluconic acid + FADH2 (R01741, EC 1.1.99.3). Catalysed by gluconate 2-dehydrogenase gamma chain: N7E02_10095.
- O-Acetyl-L-homoserine <=> L-Homoserine. Acetyl-CoA + L-Homoserine <=> CoA + O-Acetyl-L-homoserine (R01776, EC 2.3.1.31). Catalysed by homoserine O-succinyltransferase/O-acetyltransferase: metA.
- Quinate <=> 3-Dehydroquinate. Quinate + PQQ <=> PQQH2 + 3-Dehydroquinate (R01873, EC 1.1.5.8). Catalysed by quinate dehydrogenase (quinone): N7E02_25135.
- O-Acetyl-L-homoserine <=> L-Homocysteine. O-Acetyl-L-homoserine + Thiosulfate + Thioredoxin + H+ <=> L-Homocysteine + Sulfite + Thioredoxin disulfide + Acetate (R02026). Catalysed by O-acetylhomoserine (thiol)-lyase: N7E02_23075.
- Imidazole-4-acetaldehyde <=> Imidazole-4-acetate. Imidazole-4-acetaldehyde + NAD+ + H2O <=> Imidazole-4-acetate + NADH + H+ (R04065, EC 1.2.1.3). Catalysed by aldehyde dehydrogenase (NAD+): N7E02_08745.
- (S)-Lactaldehyde <=> Methylglyoxal. (S)-Lactaldehyde + NAD+ <=> Methylglyoxal + NADH + H+ (R10715, EC 1.1.1.6). Catalysed by glycerol dehydrogenase: N7E02_04645.
- Nicotinamide-beta-riboside <=> Nicotinamide. Nicotinamide-beta-riboside + Orthophosphate <=> Nicotinamide + alpha-D-Ribose 1-phosphate (R02294, EC 2.4.2.1). Catalysed by purine-nucleoside phosphorylase: N7E02_16850.
- Nicotinamide-beta-riboside <=> Nicotinamide D-ribonucleotide. Nicotinamide D-ribonucleotide + H2O <=> Nicotinamide-beta-riboside + Orthophosphate (R02323, EC 3.1.3.5). Catalysed by 5'/3'-nucleotidase: surE.
- Nicotinamide D-ribonucleotide <=> NAD+. NAD+ + H2O <=> AMP + Nicotinamide D-ribonucleotide (R00103, EC 3.6.1.22). Catalysed by NAD+ diphosphatase: nudC.
- Nicotinamide D-ribonucleotide <=> NAD+. ATP + Nicotinamide D-ribonucleotide <=> Diphosphate + NAD+ (R00137, EC 2.7.7.18). Catalysed by nicotinate-nucleotide adenylyltransferase: N7E02_14920.
- Nicotinamide D-ribonucleotide <=> Nicotinate D-ribonucleotide. Nicotinamide D-ribonucleotide + H2O <=> Nicotinate D-ribonucleotide + Ammonia (R02322, EC 3.5.1.42). Catalysed by nicotinamide-nucleotide amidase: N7E02_27000.
- Deoxycytidine <=> Deoxyuridine. Deoxycytidine + H2O <=> Deoxyuridine + Ammonia (R02485, EC 3.5.4.5). Catalysed by cytidine deaminase: N7E02_16845.
- Deoxyuridine <=> dUMP. ATP + Deoxyuridine <=> ADP + dUMP (R02099, EC 2.7.1.21). Catalysed by thymidine kinase: N7E02_28690.
- Deoxyuridine <=> dUMP. dUMP + H2O <=> Deoxyuridine + Orthophosphate (R02102, EC 3.1.3.5, 3.1.3.89). Catalysed by 5'/3'-nucleotidase: surE; 5'-nucleotidase: N7E02_22185.
- Deoxyuridine <=> Uracil. Deoxyuridine + Orthophosphate <=> Uracil + 2-Deoxy-D-ribose 1-phosphate (R02484, EC 2.4.2.1). Catalysed by purine-nucleoside phosphorylase: N7E02_16850.
- (R)-Lactaldehyde <=> Methylglyoxal. (R)-Lactaldehyde + NAD+ <=> Methylglyoxal + NADH + H+ (R02527, EC 1.1.1.79). Catalysed by glyoxylate/hydroxypyruvate reductase: N7E02_16520.
- (R)-S-Lactoylglutathione <=> Methylglyoxal. (R)-S-Lactoylglutathione <=> Glutathione + Methylglyoxal (R02530, EC 4.4.1.5). Catalysed by lactoylglutathione lyase: N7E02_08765, gloA (N7E02_24830).
- beta-D-Fructose 6-phosphate <=> alpha-D-Glucose 6-phosphate. alpha-D-Glucose 6-phosphate <=> beta-D-Fructose 6-phosphate (R02740, EC 5.3.1.9). Catalysed by glucose-6-phosphate isomerase: pgi.
- 2-Deoxy-D-ribose 1-phosphate <=> 2-Deoxy-D-ribose 5-phosphate (R02749, EC 5.4.2.7). Catalysed by phosphopentomutase: N7E02_16880.
- 2-Deoxy-D-ribose 5-phosphate <=> D-Glyceraldehyde 3-phosphate. 2-Deoxy-D-ribose 5-phosphate <=> D-Glyceraldehyde 3-phosphate + Acetaldehyde (R01066, EC 4.1.2.4). Catalysed by deoxyribose-phosphate aldolase: deoC (N7E02_16855).
- 3-Oxoacyl-[acyl-carrier protein] <=> (3R)-3-Hydroxyacyl-[acyl-carrier protein]. (3R)-3-Hydroxyacyl-[acyl-carrier protein] + NADP+ <=> 3-Oxoacyl-[acyl-carrier protein] + NADPH + H+ (R02767, EC 1.1.1.100). Catalysed by 3-oxoacyl-[acyl-carrier protein] reductase: N7E02_00130, N7E02_05920, N7E02_06030, N7E02_06160, N7E02_06260, N7E02_13940, N7E02_21840, fabG.
- (3R)-3-Hydroxyacyl-[acyl-carrier protein] <=> trans-2,3-Dehydroacyl-[acyl-carrier protein]. (3R)-3-Hydroxyacyl-[acyl-carrier protein] <=> trans-2,3-Dehydroacyl-[acyl-carrier protein] + H2O (R10208, EC 4.2.1.59). Catalysed by 3-hydroxyacyl-[acyl-carrier protein] dehydratase / trans-2-decenoyl-[acyl-carrier protein] isomerase: fabA; 3-hydroxyacyl-[acyl-carrier-protein] dehydratase: N7E02_26005, fabZ.
- UDP-N-acetylmuramoyl-L-alanyl-gamma-D-glutamyl-L-lysine <=> UDPMurNAc(oyl-L-Ala-D-gamma-Glu-L-Lys-D-Ala-D-Ala). ATP + UDP-N-acetylmuramoyl-L-alanyl-gamma-D-glutamyl-L-lysine + D-Alanyl-D-alanine <=> ADP + Orthophosphate + UDPMurNAc(oyl-L-Ala-D-gamma-Glu-L-Lys-D-Ala-D-Ala) (R04573, EC 6.3.2.10). Catalysed by UDP-N-acetylmuramoyl-tripeptide--D-alanyl-D-alanine ligase: N7E02_27615.
- MurAc(oyl-L-Ala-D-gamma-Glu-L-Lys-D-Ala-D-Ala)-diphospho-undecaprenol <=> Undecaprenyl-diphospho-N-acetylmuramoyl-(N-acetylglucosamine)-L-alanyl-gamma-D-glutamyl-L-lysyl-D-alanyl-D-alanine. MurAc(oyl-L-Ala-D-gamma-Glu-L-Lys-D-Ala-D-Ala)-diphospho-undecaprenol + UDP-N-acetyl-alpha-D-glucosamine <=> Undecaprenyl-diphospho-N-acetylmuramoyl-(N-acetylglucosamine)-L-alanyl-gamma-D-glutamyl-L-lysyl-D-alanyl-D-alanine + UDP (R05662, EC 2.4.1.227). Catalysed by UDP-N-acetylglucosamine--N-acetylmuramyl-(pentapeptide) pyrophosphoryl-undecaprenol N-acetylglucosamine transferase: murG.
- XTP <=> Xanthosine 5'-phosphate. XTP + H2O <=> Xanthosine 5'-phosphate + Diphosphate (R02720, EC 3.6.1.66). Catalysed by XTP/dITP diphosphohydrolase: rdgB.
- Pantetheine <=> Pantetheine 4'-phosphate. ATP + Pantetheine <=> ADP + Pantetheine 4'-phosphate (R02971, EC 2.7.1.33). Catalysed by type I pantothenate kinase: coaA.
- 4-Trimethylammoniobutanal <=> 4-Trimethylammoniobutanoate. 4-Trimethylammoniobutanal + NAD+ + H2O <=> 4-Trimethylammoniobutanoate + NADH + H+ (R03283, EC 1.2.1.3). Catalysed by aldehyde dehydrogenase (NAD+): N7E02_08745.
- 2',3'-Cyclic AMP <=> 3'-AMP. 2',3'-Cyclic AMP + H2O <=> 3'-AMP (R03537, EC 3.1.4.16). Catalysed by 2',3'-cyclic-nucleotide 2'-phosphodiesterase: N7E02_09125.
- 3'-AMP <=> Adenosine. 3'-AMP + H2O <=> Adenosine + Orthophosphate (R01562, EC 3.1.3.6). Catalysed by 5'/3'-nucleotidase: surE.
- 2',3'-Cyclic UMP <=> 3'-UMP. 2',3'-Cyclic UMP + H2O <=> 3'-UMP (R03538, EC 3.1.4.16). Catalysed by 2',3'-cyclic-nucleotide 2'-phosphodiesterase: N7E02_09125.
- 3'-UMP <=> Uridine. 3'-UMP + H2O <=> Uridine + Orthophosphate (R01877, EC 3.1.3.6). Catalysed by 5'/3'-nucleotidase: surE.
- Carbamate <=> Carbamoyl phosphate. ATP + Carbamate <=> ADP + Carbamoyl phosphate (R01395, EC 6.3.5.5). Catalysed by carbamoyl-phosphate synthase large subunit: carB; carbamoyl-phosphate synthase small subunit: carA.
- L-Selenocysteine <=> L-Alanine + Hydrogen selenide. L-Selenocysteine + Reduced acceptor <=> Hydrogen selenide + L-Alanine + Acceptor (R03599, EC 4.4.1.16). Catalysed by cysteine desulfurase / selenocysteine lyase: N7E02_25035.
- Selenophosphoric acid <=> L-Selenocysteinyl-tRNA(Sec). L-Seryl-tRNA(Sec) + Selenophosphoric acid <=> L-Selenocysteinyl-tRNA(Sec) + Orthophosphate (R08219, EC 2.9.1.1). Catalysed by L-seryl-tRNA(Ser) seleniumtransferase: selA (N7E02_03470).
- Phylloquinone <=> Phylloquinol. Phylloquinone + NADH + H+ <=> Phylloquinol + NAD+ (R03816, EC 1.6.5.2). Catalysed by NAD(P)H dehydrogenase (quinone): N7E02_05200; NAD(P)H dehydrogenase (quinone): wrbA; NAD(P)H dehydrogenase (quinone): N7E02_24860.
- Glutaminyl-tRNA <=> L-Glutamyl-tRNA(Gln). Glutaminyl-tRNA + L-Glutamate + Orthophosphate + ADP <=> L-Glutamyl-tRNA(Gln) + L-Glutamine + ATP + H2O (R03905, EC 6.3.5.7). Catalysed by aspartyl-tRNA(Asn)/glutamyl-tRNA(Gln) amidotransferase subunit B: gatB (N7E02_23700); aspartyl-tRNA(Asn)/glutamyl-tRNA(Gln) amidotransferase subunit C: gatC (N7E02_23665).
- 2',3'-Cyclic CMP <=> 3'-CMP. 2',3'-Cyclic CMP + H2O <=> 3'-CMP (R03929, EC 3.1.4.16). Catalysed by 2',3'-cyclic-nucleotide 2'-phosphodiesterase: N7E02_09125.
- 3'-CMP <=> Cytidine. 3'-CMP + H2O <=> Cytidine + Orthophosphate (R02370, EC 3.1.3.6). Catalysed by 5'/3'-nucleotidase: surE.
- 3-Hydroxyisovaleryl-CoA <=> 3-Methylcrotonyl-CoA. 3-Hydroxyisovaleryl-CoA <=> 3-Methylcrotonyl-CoA + H2O (R04137, EC 4.2.1.17). Catalysed by enoyl-CoA hydratase: N7E02_17655; 3-hydroxyacyl-CoA dehydrogenase / enoyl-CoA hydratase / 3-hydroxybutyryl-CoA epimerase: N7E02_18595.
- alpha-D-Galactosyl-(1->4)-beta-D-galactosyl-(1->4)-beta-D-glucosyl-(1<->1)-ceramide <=> Lactosylceramide. alpha-D-Galactosyl-(1->4)-beta-D-galactosyl-(1->4)-beta-D-glucosyl-(1<->1)-ceramide + H2O <=> D-Galactose + Lactosylceramide (R03618, EC 3.2.1.22). Catalysed by alpha-galactosidase: N7E02_00010.
- (2S,3S)-3-Hydroxy-2-methylbutanoyl-CoA <=> 2-Methylacetoacetyl-CoA. (2S,3S)-3-Hydroxy-2-methylbutanoyl-CoA + NAD+ <=> 2-Methylacetoacetyl-CoA + NADH + H+ (R04203, EC 1.1.1.35). Catalysed by 3-hydroxyacyl-CoA dehydrogenase / enoyl-CoA hydratase / 3-hydroxybutyryl-CoA epimerase: N7E02_18595.
- (2S,3S)-3-Hydroxy-2-methylbutanoyl-CoA <=> 2-Methylbut-2-enoyl-CoA. (2S,3S)-3-Hydroxy-2-methylbutanoyl-CoA <=> 2-Methylbut-2-enoyl-CoA + H2O (R04204, EC 4.2.1.17). Catalysed by enoyl-CoA hydratase: N7E02_17655; 3-hydroxyacyl-CoA dehydrogenase / enoyl-CoA hydratase / 3-hydroxybutyryl-CoA epimerase: N7E02_18595.
- 2-Methylbut-2-enoyl-CoA <=> (S)-2-Methylbutanoyl-CoA. (S)-2-Methylbutanoyl-CoA + Acceptor <=> 2-Methylbut-2-enoyl-CoA + Reduced acceptor (R03172, EC 1.3.8.7). Catalysed by acyl-CoA dehydrogenase: N7E02_01635, N7E02_14435.
- 4-Hydroxyphenylethanol <=> 4-Hydroxyphenylacetaldehyde. 4-Hydroxyphenylethanol + NAD+ <=> 4-Hydroxyphenylacetaldehyde + NADH + H+ (R04304, EC 1.1.1.90). Catalysed by aryl-alcohol dehydrogenase: N7E02_06405.
- Phenylpropanoate <=> cis-3-(Carboxy-ethyl)-3,5-cyclo-hexadiene-1,2-diol. Phenylpropanoate + Oxygen + NADH + H+ <=> cis-3-(Carboxy-ethyl)-3,5-cyclo-hexadiene-1,2-diol + NAD+ (R06782, EC 1.14.12.19). Catalysed by 3-phenylpropionate/trans-cinnamate dioxygenase ferredoxin reductase component: N7E02_21985.
- 5-Hydroxyindoleacetaldehyde <=> 5-Hydroxyindoleacetate. 5-Hydroxyindoleacetaldehyde + NAD+ + H2O <=> 5-Hydroxyindoleacetate + H+ + NADH (R04903, EC 1.2.1.3). Catalysed by aldehyde dehydrogenase (NAD+): N7E02_08745.
- L-Selenocystathionine <=> Selenohomocysteine. L-Selenocystathionine + H2O <=> Selenohomocysteine + Ammonia + Pyruvate (R04941, EC 4.4.1.13). Catalysed by cysteine-S-conjugate beta-lyase: N7E02_27235.
- Selenohomocysteine <=> L-Selenomethionine. Selenohomocysteine + 5-Methyltetrahydropteroyltri-L-glutamate <=> L-Selenomethionine + Tetrahydropteroyltri-L-glutamate (R09365, EC 2.1.1.13, 2.1.1.14). Catalysed by 5-methyltetrahydrofolate--homocysteine methyltransferase: N7E02_26110, metH; 5-methyltetrahydropteroyltriglutamate--homocysteine methyltransferase: N7E02_15570.
- L-Selenomethionine <=> Selenomethionyl-tRNA(Met). ATP + L-Selenomethionine + tRNA(Met) <=> AMP + Diphosphate + Selenomethionyl-tRNA(Met) (R04773, EC 6.1.1.10). Catalysed by methionyl-tRNA synthetase: metG (N7E02_25330).
- 2',3'-Cyclic GMP <=> Guanosine 3'-phosphate. 2',3'-Cyclic GMP + H2O <=> Guanosine 3'-phosphate (R05135, EC 3.1.4.16). Catalysed by 2',3'-cyclic-nucleotide 2'-phosphodiesterase: N7E02_09125.
- Guanosine 3'-phosphate <=> Guanosine. Guanosine 3'-phosphate + H2O <=> Guanosine + Orthophosphate (R02148, EC 3.1.3.6). Catalysed by 5'/3'-nucleotidase: surE.
- trans-3-Chloroacrylic acid <=> trans-3-Chloroallyl aldehyde. trans-3-Chloroallyl aldehyde + H2O <=> trans-3-Chloroacrylic acid + 2 H+ (R05237, EC 1.2.1.3). Catalysed by aldehyde dehydrogenase (NAD+): N7E02_08745.
- cis-3-Chloroacrylic acid <=> cis-3-Chloroallyl aldehyde. cis-3-Chloroallyl aldehyde + H2O <=> cis-3-Chloroacrylic acid + 2 H+ (R05238, EC 1.2.1.3). Catalysed by aldehyde dehydrogenase (NAD+): N7E02_08745.
- Chloroacetic acid <=> Chloroacetaldehyde. Chloroacetaldehyde + NAD+ + H2O <=> Chloroacetic acid + NADH + H+ (R05286, EC 1.2.1.3). Catalysed by aldehyde dehydrogenase (NAD+): N7E02_08745.
- Chloroacetic acid <=> Glycolate. Chloroacetic acid + H2O <=> Glycolate + Hydrochloric acid (R05287, EC 3.8.1.2). Catalysed by 2-haloacid dehalogenase: N7E02_07285.
- cis-2-Chloro-4-carboxymethylenebut-2-en-1,4-olide <=> 2-Chloromaleylacetate. cis-2-Chloro-4-carboxymethylenebut-2-en-1,4-olide + H2O <=> 2-Chloromaleylacetate (R05511, EC 3.1.1.45). Catalysed by carboxymethylenebutenolidase: N7E02_19525.
- 4-Chlorocatechol <=> 5-Chloro-2-hydroxymuconic semialdehyde. 4-Chlorocatechol + Oxygen <=> 5-Chloro-2-hydroxymuconic semialdehyde (R05406, EC 1.13.11.2). Catalysed by catechol 2,3-dioxygenase: N7E02_21110.
- Cobalt-precorrin 3 <=> Cobalt-precorrin 4. Cobalt-precorrin 3 + S-Adenosyl-L-methionine <=> Cobalt-precorrin 4 + S-Adenosyl-L-homocysteine (R05809, EC 2.1.1.131). Catalysed by precorrin-3B C17-methyltransferase / cobalt-factor III methyltransferase: N7E02_14580.
- 4-Fluoromuconolactone <=> 2-Maleylacetate. 4-Fluoromuconolactone + H2O <=> 2-Maleylacetate + Hydrofluoric acid (R08121, EC 3.1.1.45). Catalysed by carboxymethylenebutenolidase: N7E02_19525.
- 1D-chiro-Inositol <=> 1-Keto-D-chiro-inositol. 1D-chiro-Inositol + NAD+ <=> 1-Keto-D-chiro-inositol + NADH + H+ (R09951, EC 1.1.1.369). Catalysed by myo-inositol 2-dehydrogenase / D-chiro-inositol 1-dehydrogenase: iolG.
- Linamarin <=> Acetone cyanohydrin. Linamarin + H2O <=> Acetone cyanohydrin + beta-D-Glucose (R10040, EC 3.2.1.21). Catalysed by beta-glucosidase: N7E02_04530.
- Propane-1,2-diol <=> Hydroxyacetone. Propane-1,2-diol + NAD+ <=> Hydroxyacetone + NADH + H+ (R10717, EC 1.1.1.6). Catalysed by glycerol dehydrogenase: N7E02_04645.
- (S)-2-Aminobutanoate <=> gamma-L-Glutamyl-L-2-aminobutyrate. ATP + L-Glutamate + (S)-2-Aminobutanoate <=> ADP + Orthophosphate + gamma-L-Glutamyl-L-2-aminobutyrate (R10993, EC 6.3.2.2). Catalysed by glutamate---cysteine ligase: N7E02_19555.
- gamma-L-Glutamyl-L-2-aminobutyrate <=> Ophthalmate. ATP + gamma-L-Glutamyl-L-2-aminobutyrate + Glycine <=> ADP + Orthophosphate + Ophthalmate (R10994, EC 6.3.2.3). Catalysed by glutathione synthase: gshB.
- H. pylori KDO2-lipid IVA <=> Stearoyl-KDO2-lipid IVA. Octadecanoyl-[acyl-carrier protein] + H. pylori KDO2-lipid IVA <=> Stearoyl-KDO2-lipid IVA + Acyl-carrier protein (R12193, EC 2.3.1.-). Catalysed by Kdo2-lipid IVA lauroyltransferase/acyltransferase: N7E02_25985.
- Acyl-[acyl-carrier protein] <=> Acyl phosphate. Acyl-[acyl-carrier protein] + Orthophosphate <=> Acyl phosphate + Acyl-carrier protein (R12240, EC 2.3.1.274). Catalysed by phosphate acyltransferase: plsX (N7E02_22945).
- Daidzin <=> Daidzein. Daidzin + H2O <=> Daidzein + beta-D-Glucose (R13051, EC 3.2.1.21). Catalysed by beta-glucosidase: N7E02_04530.
- Acyl-[acyl-carrier protein] + Malonyl-[acyl-carrier protein] <=> 3-Oxoacyl-[acyl-carrier protein] + CO2 + Acyl-carrier protein (R02768, EC 2.3.1.179, 2.3.1.41). Catalysed by 3-oxoacyl-[acyl-carrier-protein] synthase I: fabB; 3-oxoacyl-[acyl-carrier-protein] synthase II: fabF, N7E02_25995.

[Other genes on the map]
- ccoN (N7E02_25975): (GenBank) cytochrome-c oxidase, cbb3-type subunit I [K00404; EC 7.1.1.9]
- ccoO (N7E02_25970): (GenBank) cytochrome-c oxidase, cbb3-type subunit II [K00405]
- ccoP (N7E02_25960): (GenBank) cytochrome-c oxidase, cbb3-type subunit III [K00406]
- N7E02_25965: cbb3-type cytochrome c oxidase subunit 3 [K00407]
- petA (N7E02_28390): (GenBank) ubiquinol-cytochrome c reductase iron-sulfur subunit [K00411; EC 7.1.1.8]
- N7E02_28385: cytochrome b N-terminal domain-containing protein [K00412]
- N7E02_28380: cytochrome c1 [K00413]
- N7E02_19910: F0F1 ATP synthase subunit A [K02108]
- N7E02_19920: F0F1 ATP synthase subunit B [K02109]
- N7E02_19925: F0F1 ATP synthase subunit B [K02109]
- N7E02_19915: F0F1 ATP synthase subunit C [K02110]
- atpA (N7E02_12920): (GenBank) F0F1 ATP synthase subunit alpha [K02111; EC 7.1.2.2, 7.2.2.1]
- atpD (N7E02_12910): (GenBank) F0F1 ATP synthase subunit beta [K02112; EC 7.1.2.2, 7.2.2.1]
- ctaD (N7E02_20325): (GenBank) cytochrome c oxidase subunit I [K02274; EC 7.1.1.9]
- coxB (N7E02_20320): (GenBank) cytochrome c oxidase subunit II [K02275; EC 7.1.1.9]
- N7E02_20345: cytochrome c oxidase subunit 3 [K02276; EC 7.1.1.9]
- cyoC (N7E02_16635): (GenBank) cytochrome o ubiquinol oxidase subunit III [K02299]
- cyoD (N7E02_16630): (GenBank) cytochrome o ubiquinol oxidase subunit IV [K02300]
- N7E02_27625: penicillin-binding protein 2 [K03587; EC 3.4.16.4]
- mtgA (N7E02_13620): (GenBank) monofunctional biosynthetic peptidoglycan transglycosylase [K03814; EC 2.4.99.28]
- N7E02_24855: NAD(P)/FAD-dependent oxidoreductase [K03885; EC 1.6.5.9]
- N7E02_23765: penicillin-binding protein 1A [K05366; EC 2.4.99.28, 3.4.16.4]
- pbpC (N7E02_13735): (GenBank) penicillin-binding protein 1C [K05367; EC 2.4.99.28]
- ctaD (N7E02_01235): (GenBank) cytochrome c oxidase subunit I [K15408; EC 7.1.1.9]

The pathway described above: Metabolic pathways - Terrirhizobium terrae
KEGG pathway asit01100

[Modules complete in this genome]
- Cytochrome c oxidase, cbb3-type (M00156)
- Polyamine biosynthesis, arginine => ornithine => putrescine (M00134)
- Deoxyribonucleotide biosynthesis, ADP/GDP/CDP/UDP => dATP/dGTP/dCTP/dUTP (M00053)
- beta-Oxidation, acyl-CoA synthesis (M00086)
- C1-unit interconversion, prokaryotes (M00140)
- Succinate dehydrogenase, prokaryotes (M00149)
- Citrate cycle, first carbon oxidation, oxaloacetate => 2-oxoglutarate (M00010)
- Glyoxylate cycle (M00012)
- PRPP biosynthesis, ribose-5P => PRPP (M00005)
- Glutathione biosynthesis, glutamate => glutathione (M00118)
- Pentose phosphate pathway, non-oxidative phase, fructose-6P => ribose-5P (M00007)
- Cytochrome bc1 complex respiratory unit (M00151)
- Cytochrome c oxidase, prokaryotes (M00155)
- Glycine cleavage system (M00621)
- Fatty acid biosynthesis, elongation (M00083)
- Phosphatidylcholine (PC) biosynthesis, PE => PC (M00091)
- CAM (Crassulacean acid metabolism), light (M00169)
- Arginine biosynthesis, ornithine => arginine (M00844)
- dTDP-L-Rha biosynthesis, Glc-1P => dTDP-L-Rha (M00793)
- Glycogen biosynthesis, glucose-1P => glycogen/starch (M00854)
- Lipoic acid biosynthesis, plants and bacteria, octanoyl-ACP => dihydrolipoyl-E2/H (M00881)
- Pyrimidine deoxyribonucleotide biosynthesis, UDP => dTTP (M00938)
- Adenine ribonucleotide degradation, AMP => Urate (M00958)
- GDP-L-Fuc biosynthesis, GDP-Man => GDP-L-Fuc (M01016)
- UDP-Galf biosynthesis, UDP-Glc => UDP-Galf (M01004)
